bin_066 (David-Lee86/min-com-choc): pyrimidine deoxyribonucleotide phosphorylation
Organism: an organism or community that the file does not name
4 reactions and 2 genes.

1. ATP:dTMP phosphotransferase
   ATP + dTMP -> ADP + dTDP  (cytosol)
   Genes: bin_066_contig11_75095_75733_+

2. ATP:nucleoside-diphosphate phosphatransferase
   ATP + dTDP -> ADP + dTTP  (cytosol)
   Genes: bin_066_contig18_256730_257167_-

3. ATP:CMP phosphotransferase
   ATP + dCMP -> ADP + dCDP  (cytosol)

4. ATP:nucleoside-diphosphate phosphatransferase
   ATP + dCDP -> ADP + dCTP  (cytosol)
   Genes: bin_066_contig18_256730_257167_-